Nucleotide Salvage Pathway in an organism or community that the file does not name
Subsystem of GCF_900114575.1 (pascalaldo/bigg_models_data), a genome-scale metabolic model of an organism or community that the file does not name. It holds 86 reactions and 82 genes.
The model file names no subsystems; reactions are grouped by the subsystem or pathway that their identifiers have in BiGG, VMH, KEGG or MetaCyc, so a group may be only a fragment of its pathway.

1. Adenylate kinase, EC 2.7.4.3
   AMP + ATP <-> 2 ADP  (cytosol)
   Genes: CLOINNGCF_900114575_05005

2. Adentylate kinase (GTP), EC 2.7.4.10, 2.7.4.4
   AMP + GTP <-> ADP + GDP  (cytosol)
   Genes: CLOINNGCF_900114575_05005

3. Adenylate cyclase, EC 4.6.1.1
   ATP -> CAMP + Diphosphate  (cytosol)
   Genes: CLOINNGCF_900114575_06985 or CLOINNGCF_900114575_12320

4. 3',5'-cyclic-nucleotide phosphodiesterase, EC 3.1.4.17, 3.1.4.53
   CAMP + H2O -> AMP + H+  (cytosol)
   Genes: CLOINNGCF_900114575_00480 or CLOINNGCF_900114575_16090

5. ADPribose diphosphatase, EC 3.6.1.13
   ADPribose + H2O -> AMP + 2 H+ + Alpha-D-Ribose 5-phosphate  (cytosol)
   Genes: CLOINNGCF_900114575_11855 or CLOINNGCF_900114575_15335 or CLOINNGCF_900114575_19610

6. ATP amine hydrolysis (spontaneous), EC 3.5.4.17, 3.5.4.18
   ATP + H2O + H+ -> ITP + Ammonium  (cytosol)
   Genes: none (spontaneous)

7. Adentylate kinase (ITP)
   AMP + ITP <-> ADP + IDP  (cytosol)
   Genes: CLOINNGCF_900114575_05005

8. Nucleoside triphosphate pyrophosphorylase (itp), EC 3.6.1.-, 3.6.1.8, 3.6.1.9
   H2O + ITP -> H+ + IMP + Diphosphate  (cytosol)
   Genes: CLOINNGCF_900114575_06950

9. 5'-nucleotidase (IMP), EC 3.1.3.5, 3.1.3.99
   H2O + IMP -> Inosine + Phosphate  (cytosol)
   Genes: CLOINNGCF_900114575_11350

10. Inosine hydrolase, EC 3.2.2.1, 3.2.2.2, 3.2.2.8
   H2O + Inosine -> Hypoxanthine + D-Ribose  (cytosol)
   Genes: CLOINNGCF_900114575_02520

11. Hypoxanthine dehydrogenase, EC 1.17.1.4
   H2O + Hypoxanthine + NAD+ -> H+ + NADH + Xanthine  (cytosol)
   Genes: (CLOINNGCF_900114575_09250 and CLOINNGCF_900114575_09255) or (CLOINNGCF_900114575_09250 and CLOINNGCF_900114575_09255 and CLOINNGCF_900114575_09260)

12. Purine-nucleoside phosphorylase (Xanthosine), EC 2.4.2.-, 2.4.2.1
   Phosphate + Xanthosine <-> Alpha-D-Ribose 1-phosphate + Xanthine  (cytosol)
   Genes: CLOINNGCF_900114575_00685 or CLOINNGCF_900114575_10240

13. Purine-nucleoside phosphorylase (Adenosine), EC 2.4.2.1
   Adenosine + Phosphate <-> Adenine + Alpha-D-Ribose 1-phosphate  (cytosol)
   Genes: CLOINNGCF_900114575_00685 or CLOINNGCF_900114575_02345 or CLOINNGCF_900114575_10240

14. Adenine deaminase, EC 3.5.4.2
   Adenine + H2O + H+ -> Hypoxanthine + Ammonium  (cytosol)
   Genes: CLOINNGCF_900114575_03075 or CLOINNGCF_900114575_12615

15. Hypoxanthine phosphoribosyltransferase (Hypoxanthine), EC 2.4.2.8
   Hypoxanthine + 5-Phospho-alpha-D-ribose 1-diphosphate -> IMP + Diphosphate  (cytosol)
   Genes: CLOINNGCF_900114575_16510

16. Purine-nucleoside phosphorylase (Inosine), EC 2.4.2.1, 2.4.2.15
   Inosine + Phosphate <-> Hypoxanthine + Alpha-D-Ribose 1-phosphate  (cytosol)
   Genes: CLOINNGCF_900114575_00685 or CLOINNGCF_900114575_10240

17. Purine-nucleoside phosphorylase (Deoxyinosine), EC 2.4.2.1, 2.4.2.4
   Deoxyinosine + Phosphate <-> 2-Deoxy-D-ribose 1-phosphate + Hypoxanthine  (cytosol)
   Genes: CLOINNGCF_900114575_00685 or CLOINNGCF_900114575_10240

18. Deoxyuridine phosphorylase, EC 2.4.2.1, 2.4.2.2, 2.4.2.3, 2.4.2.4
   Deoxyuridine + Phosphate <-> 2-Deoxy-D-ribose 1-phosphate + Uracil  (cytosol)
   Genes: CLOINNGCF_900114575_10240 or CLOINNGCF_900114575_11095

19. Purine-nucleoside phosphorylase (Deoxyadenosine), EC 2.4.2.1
   Deoxyadenosine + Phosphate <-> 2-Deoxy-D-ribose 1-phosphate + Adenine  (cytosol)
   Genes: CLOINNGCF_900114575_00685 or CLOINNGCF_900114575_10240

20. Purine-nucleoside phosphorylase (Deoxyguanosine), EC 2.4.2.1, 2.4.2.4
   Deoxyguanosine + Phosphate <-> 2-Deoxy-D-ribose 1-phosphate + Guanine  (cytosol)
   Genes: CLOINNGCF_900114575_00685 or CLOINNGCF_900114575_10240

21. Thymidine phosphorylase, EC 2.4.2.2, 2.4.2.4
   Phosphate + Thymidine <-> 2-Deoxy-D-ribose 1-phosphate + Thymine  (cytosol)
   Genes: CLOINNGCF_900114575_11095

22. Guanine deaminase, EC 3.5.4.3
   Guanine + H2O + H+ -> Ammonium + Xanthine  (cytosol)
   Genes: CLOINNGCF_900114575_03435

23. Xanthine phosphoribosyltransferase, EC 2.4.2.22, 2.4.2.8
   5-Phospho-alpha-D-ribose 1-diphosphate + Xanthine -> Diphosphate + Xanthosine 5'-phosphate  (cytosol)
   Genes: CLOINNGCF_900114575_10555

24. Guanine phosphoribosyltransferase, EC 2.4.2.22, 2.4.2.7, 2.4.2.8
   Guanine + 5-Phospho-alpha-D-ribose 1-diphosphate -> GMP + Diphosphate  (cytosol)
   Genes: CLOINNGCF_900114575_16510

25. Guanylate kinase (GMP:ATP), EC 2.7.4.8
   ATP + GMP <-> ADP + GDP  (cytosol)
   Genes: CLOINNGCF_900114575_07685

26. Purine-nucleoside phosphorylase (Guanosine), EC 2.4.2.1, 2.4.2.15
   Guanosine + Phosphate <-> Guanine + Alpha-D-Ribose 1-phosphate  (cytosol)
   Genes: CLOINNGCF_900114575_00685 or CLOINNGCF_900114575_10240

27. Pyrimidine-nucleoside phosphorylase (uracil), EC 2.4.2.2, 2.4.2.3
   Phosphate + Uridine <-> Alpha-D-Ribose 1-phosphate + Uracil  (cytosol)
   Genes: CLOINNGCF_900114575_11095 or CLOINNGCF_900114575_14585

28. Uracil phosphoribosyltransferase, EC 2.4.2.9
   5-Phospho-alpha-D-ribose 1-diphosphate + Uracil -> Diphosphate + UMP  (cytosol)
   Genes: CLOINNGCF_900114575_05850 or CLOINNGCF_900114575_19680

29. 5'-nucleotidase (UMP), EC 3.1.3.5
   H2O + UMP -> Phosphate + Uridine  (cytosol)
   Genes: CLOINNGCF_900114575_05940

30. Uridine kinase  ATPUridine, EC 2.7.1.213, 2.7.1.48
   ATP + Uridine -> ADP + H+ + UMP  (cytosol)
   Genes: CLOINNGCF_900114575_15760 or CLOINNGCF_900114575_20220

31. UMP kinase, EC 2.7.4.14, 2.7.4.22, 2.7.4.4
   ATP + UMP <-> ADP + UDP  (cytosol)
   Genes: CLOINNGCF_900114575_11530 or CLOINNGCF_900114575_20475

32. Uridine kinase (GTP:Uridine), EC 2.7.1.48
   GTP + Uridine -> GDP + H+ + UMP  (cytosol)
   Genes: CLOINNGCF_900114575_15760 or CLOINNGCF_900114575_20220

33. Adenine phosphoribosyltransferase, EC 2.4.2.7, 2.4.2.8
   Adenine + 5-Phospho-alpha-D-ribose 1-diphosphate -> AMP + Diphosphate  (cytosol)
   Genes: CLOINNGCF_900114575_20035

34. Cytidine deaminase, EC 3.5.4.5
   Cytidine + H2O + H+ -> Ammonium + Uridine  (cytosol)
   Genes: CLOINNGCF_900114575_11660

35. ATP:cytidine 5'-phosphotransferase, EC 2.7.1.213, 2.7.1.48
   ATP + Cytidine -> ADP + CMP + H+  (cytosol)
   Genes: CLOINNGCF_900114575_15760 or CLOINNGCF_900114575_20220

36. Cytidine kinase (GTP), EC 2.7.1.213, 2.7.1.48
   Cytidine + GTP -> CMP + GDP + H+  (cytosol)
   Genes: CLOINNGCF_900114575_15760 or CLOINNGCF_900114575_20220

37. Cytidylate kinase (CMP), EC 2.7.4.14, 2.7.4.25
   ATP + CMP <-> ADP + CDP  (cytosol)
   Genes: CLOINNGCF_900114575_11530

38. Nucleoside-diphosphate kinase (ATP:CDP), EC 2.7.4.6
   ATP + CDP <-> ADP + CTP  (cytosol)
   Genes: CLOINNGCF_900114575_01385

39. Nucleoside triphosphate pyrophosphorylase (ctp), EC 3.6.1.65, 3.6.1.8, 3.6.1.9
   CTP + H2O -> CMP + H+ + Diphosphate  (cytosol)
   Genes: CLOINNGCF_900114575_09395 or CLOINNGCF_900114575_16080

40. Ribonucleoside triphosphate reductase  CTP, EC 1.17.4.2
   CTP + Reduced thioredoxin -> DCTP + H2O + Oxidized thioredoxin  (cytosol)
   Genes: CLOINNGCF_900114575_11000 or CLOINNGCF_900114575_12220 or CLOINNGCF_900114575_19345

41. DCTP deaminase, EC 3.5.4.13
   DCTP + H2O + H+ -> DUTP + Ammonium  (cytosol)
   Genes: CLOINNGCF_900114575_05960

42. DUTP diphosphatase, EC 3.6.1.-, 3.6.1.23, 3.6.1.9
   DUTP + H2O -> DUMP + H+ + Diphosphate  (cytosol)
   Genes: CLOINNGCF_900114575_09575

43. 5'-nucleotidase (dUMP), EC 3.1.3.5, 3.1.3.89
   DUMP + H2O -> Deoxyuridine + Phosphate  (cytosol)
   Genes: CLOINNGCF_900114575_05940

44. Deoxyuridine kinase (ATP:Deoxyuridine), EC 2.7.1.145, 2.7.1.21
   ATP + Deoxyuridine -> ADP + DUMP + H+  (cytosol)
   Genes: CLOINNGCF_900114575_08755

45. Uridylate kinase (dUMP), EC 2.7.4.13, 2.7.4.4, 2.7.4.9
   ATP + DUMP <-> ADP + DUDP  (cytosol)
   Genes: CLOINNGCF_900114575_09370 or CLOINNGCF_900114575_11530 or CLOINNGCF_900114575_20475

46. Nucleoside-diphosphate kinase (ATP:dUDP), EC 2.7.4.6
   ATP + DUDP <-> ADP + DUTP  (cytosol)
   Genes: CLOINNGCF_900114575_01385

47. Nucleoside-diphosphate kinase (ATP:dCDP), EC 2.7.4.6
   ATP + DCDP <-> ADP + DCTP  (cytosol)
   Genes: CLOINNGCF_900114575_01385

48. Nucleoside triphosphate pyrophosphorylase (dctp), EC 3.6.1.12, 3.6.1.65, 3.6.1.9
   DCTP + H2O -> DCMP + H+ + Diphosphate  (cytosol)
   Genes: CLOINNGCF_900114575_08635 or CLOINNGCF_900114575_09395 or CLOINNGCF_900114575_16080

49. Cytidylate kinase (dCMP), EC 2.7.4.13, 2.7.4.14, 2.7.4.25
   ATP + DCMP <-> ADP + DCDP  (cytosol)
   Genes: CLOINNGCF_900114575_11530

50. Pyruvate kinase(4), EC 2.7.1.40
   CDP + H+ + Phosphoenolpyruvate -> CTP + Pyruvate  (cytosol)
   Genes: CLOINNGCF_900114575_06790

51. Ribonucleoside-diphosphate reductase (CDP), EC 1.17.4.1
   CDP + Reduced thioredoxin -> DCDP + H2O + Oxidized thioredoxin  (cytosol)
   Genes: CLOINNGCF_900114575_04760 or CLOINNGCF_900114575_11000 or CLOINNGCF_900114575_12790 or CLOINNGCF_900114575_13830 or CLOINNGCF_900114575_18390 or CLOINNGCF_900114575_19455 or (CLOINNGCF_900114575_13835 and CLOINNGCF_900114575_13840)

52. Deoxycytidine deaminase, EC 3.5.4.5
   Deoxycytidine + H2O + H+ -> Deoxyuridine + Ammonium  (cytosol)
   Genes: CLOINNGCF_900114575_05960 or CLOINNGCF_900114575_11660

53. Deoxyguanylate kinase (dGMP:ATP), EC 2.7.4.12, 2.7.4.13, 2.7.4.8
   ATP + DGMP <-> ADP + DGDP  (cytosol)
   Genes: CLOINNGCF_900114575_07685

54. Nucleoside-diphosphate kinase (ATP:dGDP), EC 2.7.4.6
   ATP + DGDP <-> ADP + DGTP  (cytosol)
   Genes: CLOINNGCF_900114575_01385

55. Nucleoside triphosphate tripolyhydrolase, EC 3.1.5.1
   DGTP + H2O -> Deoxyguanosine + Inorganic triphosphate  (cytosol)
   Genes: CLOINNGCF_900114575_18375

56. Diguanylate cyclase
   2 GTP -> Cyclic diguanosine monophosphate + 2 Diphosphate  (cytosol)
   Genes: CLOINNGCF_900114575_00485 or CLOINNGCF_900114575_02645 or CLOINNGCF_900114575_03630 or CLOINNGCF_900114575_05815 or CLOINNGCF_900114575_06320 or CLOINNGCF_900114575_07080 or CLOINNGCF_900114575_07115 or CLOINNGCF_900114575_07455 or CLOINNGCF_900114575_07940 or CLOINNGCF_900114575_09590 or CLOINNGCF_900114575_11730 or CLOINNGCF_900114575_12410 or CLOINNGCF_900114575_17920 or CLOINNGCF_900114575_18925

57. GTP amine hydrolysis (spontaneous)
   GTP + H2O + H+ -> Ammonium + XTP  (cytosol)
   Genes: none (spontaneous)

58. Nucleoside triphosphate pyrophosphorylase (xtp), EC 3.6.1.-, 3.6.1.66
   H2O + XTP -> H+ + Diphosphate + Xanthosine 5'-phosphate  (cytosol)
   Genes: CLOINNGCF_900114575_06950

59. Guanylate cyclase, EC 4.6.1.1, 4.6.1.2
   GTP -> 3',5'-Cyclic GMP + Diphosphate  (cytosol)
   Genes: CLOINNGCF_900114575_03630 or CLOINNGCF_900114575_03840 or CLOINNGCF_900114575_06985 or CLOINNGCF_900114575_07940 or CLOINNGCF_900114575_09585 or CLOINNGCF_900114575_17070

60. 3',5'-cyclic-nucleotide phosphodiesterase, EC 3.1.4.17, 3.1.4.35
   3',5'-Cyclic GMP + H2O -> GMP + H+  (cytosol)
   Genes: CLOINNGCF_900114575_00480 or CLOINNGCF_900114575_00485 or CLOINNGCF_900114575_07940 or CLOINNGCF_900114575_16090 or CLOINNGCF_900114575_19515

61. Linear diguanylate phosphodiesterase
   5-Phosphoguanylyl(3->5)guanosine + H2O -> 2 GMP + H+  (cytosol)
   Genes: CLOINNGCF_900114575_07455

62. Nucleoside-diphosphate kinase (ATP:GDP), EC 2.7.4.6
   ATP + GDP <-> ADP + GTP  (cytosol)
   Genes: CLOINNGCF_900114575_01385

63. Nucleoside-diphosphate kinase (ATP:UDP), EC 2.7.4.6
   ATP + UDP <-> ADP + UTP  (cytosol)
   Genes: CLOINNGCF_900114575_01385

64. Nucleoside triphosphate pyrophosphorylase (utp), EC 3.6.1.8, 3.6.1.9
   H2O + UTP -> H+ + Diphosphate + UMP  (cytosol)
   Genes: CLOINNGCF_900114575_04475

65. Ribonucleoside triphosphate reductase  UTP, EC 1.17.4.2
   Reduced thioredoxin + UTP -> DUTP + H2O + Oxidized thioredoxin  (cytosol)
   Genes: CLOINNGCF_900114575_11000 or CLOINNGCF_900114575_12220 or CLOINNGCF_900114575_19345

66. Nicotinate-nucleotide adenylyltransferase, EC 2.7.7.1, 2.7.7.18
   ATP + H+ + Nicotinate D-ribonucleotide <-> Deamino-NAD+ + Diphosphate  (cytosol)
   Genes: CLOINNGCF_900114575_10130

67. 5'-nucleotidase (AMP), EC 3.1.3.5
   AMP + H2O -> Adenosine + Phosphate  (cytosol)
   Genes: CLOINNGCF_900114575_11350

68. Adenosine kinase, EC 2.7.1.20, 2.7.1.74
   Adenosine + ATP -> ADP + AMP + H+  (cytosol)
   Genes: CLOINNGCF_900114575_05005

69. Nucleoside-triphosphatase (dITP)
   DITP(4-) + H2O -> DIDP; 2'-deoxyinosine-5'-diphosphate(3-) + H+ + Phosphate  (cytosol)
   Genes: CLOINNGCF_900114575_06625

70. Nucleoside-triphosphatase (GTP), EC 3.6.1.15, 3.6.1.5, 3.6.5.1, 3.6.5.2, 3.6.5.3, 3.6.5.4, 3.6.5.5, 3.6.5.6
   GTP + H2O -> GDP + H+ + Phosphate  (cytosol)
   Genes: CLOINNGCF_900114575_03305 or CLOINNGCF_900114575_05150 or CLOINNGCF_900114575_13450 or CLOINNGCF_900114575_19955 or (CLOINNGCF_900114575_05145 and CLOINNGCF_900114575_05150 and CLOINNGCF_900114575_18370)

71. Pyruvate kinase(2), EC 2.7.1.40
   H+ + Phosphoenolpyruvate + UDP -> Pyruvate + UTP  (cytosol)
   Genes: CLOINNGCF_900114575_06790

72. Pyruvate kinase(3), EC 2.7.1.40
   GDP + H+ + Phosphoenolpyruvate -> GTP + Pyruvate  (cytosol)
   Genes: CLOINNGCF_900114575_06790

73. Ribonucleoside-diphosphate reductase (ADP), EC 1.17.4.1
   ADP + Reduced thioredoxin -> DADP + H2O + Oxidized thioredoxin  (cytosol)
   Genes: CLOINNGCF_900114575_04760 or CLOINNGCF_900114575_11000 or CLOINNGCF_900114575_12790 or CLOINNGCF_900114575_13830 or CLOINNGCF_900114575_18390 or CLOINNGCF_900114575_19455 or (CLOINNGCF_900114575_13835 and CLOINNGCF_900114575_13840)

74. Deoxyadenylate kinase, EC 2.7.4.11, 2.7.4.13, 2.7.4.3
   ATP + DAMP <-> ADP + DADP  (cytosol)
   Genes: CLOINNGCF_900114575_05005

75. Nucleoside-diphosphate kinase (ATP:dADP), EC 2.7.4.6
   ATP + DADP <-> ADP + DATP  (cytosol)
   Genes: CLOINNGCF_900114575_01385

76. Nucleoside triphosphate pyrophosphorylase (datp), EC 3.6.1.19, 3.6.1.9
   DATP + H2O -> DAMP + H+ + Diphosphate  (cytosol)
   Genes: CLOINNGCF_900114575_08635

77. Ribonucleoside-diphosphate reductase (GDP), EC 1.17.4.1
   GDP + Reduced thioredoxin -> DGDP + H2O + Oxidized thioredoxin  (cytosol)
   Genes: CLOINNGCF_900114575_04760 or CLOINNGCF_900114575_11000 or CLOINNGCF_900114575_12790 or CLOINNGCF_900114575_13830 or CLOINNGCF_900114575_18390 or CLOINNGCF_900114575_19455 or (CLOINNGCF_900114575_13835 and CLOINNGCF_900114575_13840)

78. Ribonucleoside-diphosphate reductase (UDP), EC 1.17.4.1
   Reduced thioredoxin + UDP -> DUDP + H2O + Oxidized thioredoxin  (cytosol)
   Genes: CLOINNGCF_900114575_04760 or CLOINNGCF_900114575_11000 or CLOINNGCF_900114575_12790 or CLOINNGCF_900114575_13830 or CLOINNGCF_900114575_18390 or CLOINNGCF_900114575_19455 or (CLOINNGCF_900114575_13835 and CLOINNGCF_900114575_13840)

79. Ribonucleoside triphosphate reductase  ATP, EC 1.17.4.2
   ATP + Reduced thioredoxin -> DATP + H2O + Oxidized thioredoxin  (cytosol)
   Genes: CLOINNGCF_900114575_11000 or CLOINNGCF_900114575_12220 or CLOINNGCF_900114575_19345

80. Ribonucleoside triphosphate reductase  GTP, EC 1.17.4.2
   GTP + Reduced thioredoxin -> DGTP + H2O + Oxidized thioredoxin  (cytosol)
   Genes: CLOINNGCF_900114575_11000 or CLOINNGCF_900114575_12220 or CLOINNGCF_900114575_19345

81. Xanthosine hydrolase, EC 3.2.2.1
   H2O + Xanthosine -> D-Ribose + Xanthine  (cytosol)
   Genes: CLOINNGCF_900114575_02520

82. DTMP kinase, EC 2.7.4.12, 2.7.4.13, 2.7.4.9
   ATP + DTMP <-> ADP + DTDP  (cytosol)
   Genes: CLOINNGCF_900114575_12260

83. Nucleoside-diphosphate kinase (ATP:dTDP), EC 2.7.4.6
   ATP + DTDP <-> ADP + DTTP  (cytosol)
   Genes: CLOINNGCF_900114575_01385

84. Nucleoside triphosphate pyrophosphorylase (dttp), EC 3.6.1.19, 3.6.1.9
   DTTP + H2O -> DTMP + H+ + Diphosphate  (cytosol)
   Genes: CLOINNGCF_900114575_04475 or CLOINNGCF_900114575_08635

85. 5'-nucleotidase (dTMP), EC 3.1.3.35, 3.1.3.5, 3.1.3.89
   DTMP + H2O -> Phosphate + Thymidine  (cytosol)
   Genes: CLOINNGCF_900114575_05940

86. Thymidine kinase (ATP:thymidine), EC 2.7.1.145, 2.7.1.21
   ATP + Thymidine -> ADP + DTMP + H+  (cytosol)
   Genes: CLOINNGCF_900114575_08755